2702.477 (emmamglass/Gardnerella-Interactions): Valine, leucine and isoleucine degradation
Organism: Gardnerella vaginalis
4 reactions and 3 genes.
The model file names no subsystems; reactions are grouped by the subsystem or pathway that their identifiers have in BiGG, VMH, KEGG or MetaCyc, so a group may be only a fragment of its pathway.
Identifiers like gvh:HMPREF9231_0304 are KEGG genes, often of other species, which seem to stand in for this genome's matching genes.

1. Propionyl-Coa Carboxylase (rxn20619_c), EC 6.4.1.3
   Propionyl-CoA + H2CO3 + ATP -> D-methylmalonyl-CoA + ADP + Phosphate + H+  (cytosol)
   Genes: gvh:HMPREF9231_0304 or gvh:HMPREF9231_0303

2. Valine Transaminase (rxn38055_c), EC 2.6.1.42, 2.6.1.6
   2-Oxoglutarate + L-Valine <-> 3-Methyl-2-oxobutanoate + L-Glutamate  (cytosol)
   Genes: gva:HMPREF0424_0858

3. Isoleucine Transaminase (rxn38053_c), EC 2.6.1.42
   L-Isoleucine + 2-Oxoglutarate <-> 3MOP + L-Glutamate  (cytosol)
   Genes: gva:HMPREF0424_0858

4. BRANCHED-CHAINAMINOTRANSFERLEU-RXN (rxn38054_c), EC 2.6.1.42, 2.6.1.6, 2.6.1.67
   L-Leucine + 2-Oxoglutarate <-> 4MOP + L-Glutamate  (cytosol)
   Genes: gva:HMPREF0424_0858

Genes: gvh:HMPREF9231_0304, gvh:HMPREF9231_0303, gva:HMPREF0424_0858